One subsystem of bin_38 (hariszaf/microbetag), a genome-scale metabolic model of an organism or community that the file does not name: 98 reactions and 13 genes.
The model file names no subsystems; reactions are grouped by the subsystem or pathway that their identifiers have in BiGG, VMH, KEGG or MetaCyc, so a group may be only a fragment of its pathway.

- 2-Acyl-sn-glycero-3-phosphoglycerol (n-C16:1) + Cis-hexadec-9-enoyl-[acyl-carrier protein] (n-C16:1) => Acyl carrier protein + Phosphatidylglycerol (dihexadec-9-enoyl, n-C16:1) in the cytosol. 2 acyl acyl carrier protein glycerophospho glycerol acyltransferase  n C160, encoded by bin_38_peg_983.
- 2-Acyl-sn-glycero-3-phosphoethanolamine (n-C16:1) + Cis-hexadec-9-enoyl-[acyl-carrier protein] (n-C16:1) => Acyl carrier protein + Phosphatidylethanolamine (dihexadec-9enoyl, n-C16:1) in the cytosol. 2 acyl acyl carrier protein glycerophospho glycerol acyltransferase  n C160, encoded by bin_38_peg_983.
- 2-Acyl-sn-glycero-3-phosphoethanolamine (n-C16:0) + ATP + Hexadecanoate (n-C16:0) => AMP + Phosphatidylethanolamine (dihexadecanoyl, n-C16:0) + Diphosphate in the cytosol. 2-acyl-glycerophospho-ethanolamine acyltransferase (n-C16:0) (EC 2.3.1.40), no gene assigned.
- 2-Acyl-sn-glycero-3-phosphoethanolamine (n-C18:0) + ATP + Octadecanoate (n-C18:0) => AMP + Phosphatidylethanolamine (dioctadecanoyl, n-C18:0) + Diphosphate in the cytosol. 2-acyl-glycerophospho-ethanolamine acyltransferase (n-C18:0) (EC 2.3.1.40), no gene assigned.
- 2-Acyl-sn-glycero-3-phosphoethanolamine (n-C18:1) + ATP + Octadecenoate (n-C18:1) => AMP + Phosphatidylethanolamine (dioctadec-11-enoyl, n-C18:1) + Diphosphate in the cytosol. 2-acyl-glycerophospho-ethanolamine acyltransferase (n-C18:1), no gene assigned.
- 2-Acyl-sn-glycero-3-phosphoglycerol (n-C14:0) + ATP + Tetradecanoate (n-C14:0) => AMP + Phosphatidylglycerol (ditetradecanoyl, n-C14:0) + Diphosphate in the cytosol. 2-acyl-glycerophospho-glycerol acyltransferase (n-C14:0), no gene assigned.
- 2-Acyl-sn-glycero-3-phosphoglycerol (n-C18:0) + ATP + Octadecanoate (n-C18:0) => AMP + Phosphatidylglycerol (dioctadecanoyl, n-C18:0) + Diphosphate in the cytosol. 2-acyl-glycerophospho-glycerol acyltransferase (n-C18:0), no gene assigned.
- 2-Acyl-sn-glycero-3-phosphoglycerol (n-C18:1) + ATP + Octadecenoate (n-C18:1) => AMP + Phosphatidylglycerol (dioctadec-11-enoyl, n-C18:1) + Diphosphate in the cytosol. 2-acyl-glycerophospho-glycerol acyltransferase (n-C18:1), no gene assigned.
- Dodecanoyl-ACP (n-C12:0ACP) + H+ + Phosphate => Acyl carrier protein + Dodecanoly-phosphate (n-C12:0) in the cytosol. Acyl-(acyl carrier protein):phosphate acyltransferase (C12:0), encoded by bin_38_peg_2030.
- Dodecanoly-phosphate (n-C12:0) + H2O => Dodecanoate (n-C12:0) + 2 H+ + Phosphate in the cytosol. Acylphosphatase (C12:0), no gene assigned.
- 2-Acyl-sn-glycero-3-phosphoglycerol (n-C12:0) + ATP + Dodecanoate (n-C12:0) => AMP + Phosphatidylglycerol (didodecanoyl, n-C12:0) + Diphosphate in the cytosol. 2-acyl-glycerophospho-glycerol acyltransferase (n-C12:0), no gene assigned.
- H+ + Phosphate + Cis-tetradec-7-enoyl-[acyl-carrier protein] (n-C14:1) => Acyl carrier protein + Tetradecanoyl-phosphate (n-C14:1) in the cytosol. Acyl-(acyl carrier protein):phosphate acyltransferase (C14:1), encoded by bin_38_peg_2030.
- H2O + Tetradecanoyl-phosphate (n-C14:1) => 2 H+ + Phosphate + Tetradecenoate (n-C14:1) in the cytosol. Acylphosphatase (C14:1), no gene assigned.
- 2-Acyl-sn-glycero-3-phosphoglycerol (n-C14:1) + ATP + Tetradecenoate (n-C14:1) => AMP + Phosphatidylglycerol (ditetradec-7-enoyl, n-C14:1) + Diphosphate in the cytosol. 2-acyl-glycerophospho-glycerol acyltransferase (n-C14:1), no gene assigned.
- H+ + Cis-hexadec-9-enoyl-[acyl-carrier protein] (n-C16:1) + Phosphate => Acyl carrier protein + Hexadecanoyl-phosphate (n-C16:1) in the cytosol. Acyl-(acyl carrier protein):phosphate acyltransferase (C16:1), encoded by bin_38_peg_2030.
- H2O + Hexadecanoyl-phosphate (n-C16:1) => 2 H+ + Hexadecenoate (n-C16:1) + Phosphate in the cytosol. Acylphosphatase (C16:1), no gene assigned.
- 1,2-Diacyl-sn-glycerol (didodecanoyl, n-C12:0) + ATP => ADP + H+ + 1,2-didodecanoyl-sn-glycerol 3-phosphate in the cytosol. Diacylglycerol kinase (n-C12:0), encoded by bin_38_peg_2847.
- CTP + H+ + 1,2-didodecanoyl-sn-glycerol 3-phosphate => CDP-1,2-didodecanoylglycerol + Diphosphate in the cytosol. CDP-diacylglycerol synthetase (n-C12:0) (EC 2.7.7.41), encoded by bin_38_peg_2592.
- CDP-1,2-didodecanoylglycerol + Glycerol 3-phosphate => CMP + H+ + Phosphatidylglycerophosphate (didodecanoyl, n-C12:0) in the cytosol. Phosphatidylglycerol synthase (n-C12:0) (EC 2.7.8.5), encoded by bin_38_peg_130.
- CDP-1,2-didodecanoylglycerol + L-Serine => CMP + H+ + Phosphatidylserine (didodecanoyl, n-C12:0) in the cytosol. Phosphatidylserine syntase (n-C12:0) (EC 2.7.8.8), encoded by bin_38_peg_2743.
- H+ + Phosphatidylserine (didodecanoyl, n-C12:0) => CO2 + Phosphatidylethanolamine (didodecanoyl, n-C12:0) in the cytosol. Phosphatidylserine decarboxylase (n-C12:0) (EC 4.1.1.65), encoded by bin_38_peg_182.
- 1,2-Diacyl-sn-glycerol (ditetradecanoyl, n-C14:0) + ATP => ADP + H+ + 1,2-ditetradecanoyl-sn-glycerol 3-phosphate in the cytosol. Diacylglycerol kinase (n-C14:0), encoded by bin_38_peg_2847.
- CTP + H+ + 1,2-ditetradecanoyl-sn-glycerol 3-phosphate => CDP-1,2-ditetradecanoylglycerol + Diphosphate in the cytosol. CDP-diacylglycerol synthetase (n-C14:0) (EC 2.7.7.41), encoded by bin_38_peg_2592.
- CDP-1,2-ditetradecanoylglycerol + Glycerol 3-phosphate => CMP + H+ + Phosphatidylglycerophosphate (ditetradecanoyl, n-C14:0) in the cytosol. Phosphatidylglycerol synthase (n-C14:0), encoded by bin_38_peg_130.
- 1,2-Diacyl-sn-glycerol (ditetradec-7-enoyl, n-C14:1) + ATP => ADP + H+ + 1,2-ditetradec-7-enoyl-sn-glycerol 3-phosphate in the cytosol. Diacylglycerol kinase (n-C14:1), encoded by bin_38_peg_2847.
- CTP + H+ + 1,2-ditetradec-7-enoyl-sn-glycerol 3-phosphate => CDP-1,2-ditetradec-7-enoylglycerol + Diphosphate in the cytosol. CDP-diacylglycerol synthetase (n-C14:1) (EC 2.7.7.41), encoded by bin_38_peg_2592.
- CDP-1,2-ditetradec-7-enoylglycerol + Glycerol 3-phosphate => CMP + H+ + Phosphatidylglycerophosphate (ditetradec-7-enoyl, n-C14:1) in the cytosol. Phosphatidylglycerol synthase (n-C14:1), encoded by bin_38_peg_130.
- CDP-1,2-ditetradec-7-enoylglycerol + L-Serine => CMP + H+ + Phosphatidylserine (ditetradec-7-enoyl, n-C14:1) in the cytosol. Phosphatidylserine syntase (n-C14:1), encoded by bin_38_peg_2743.
- H+ + Phosphatidylserine (ditetradec-7-enoyl, n-C14:1) => CO2 + Phosphatidylethanolamine (ditetradec-7-enoyl, n-C14:1) in the cytosol. Phosphatidylserine decarboxylase (n-C14:1), encoded by bin_38_peg_182.
- 1,2-Diacyl-sn-glycerol (dihexadecanoyl, n-C16:0) + ATP => ADP + H+ + 1,2-dihexadecanoyl-sn-glycerol 3-phosphate in the cytosol. Diacylglycerol kinase (n-C16:0) (EC 2.7.1.107), encoded by bin_38_peg_2847.
- CTP + H+ + 1,2-dihexadecanoyl-sn-glycerol 3-phosphate => CDP-1,2-dihexadecanoylglycerol + Diphosphate in the cytosol. CDP-diacylglycerol synthetase (n-C16:0) (EC 2.7.7.41), encoded by bin_38_peg_2592.
- CDP-1,2-dihexadecanoylglycerol + Myo-Inositol => CMP + H+ + Phosphatidyl 1D myo inositol in the cytosol. CDPPT160, no gene assigned.
- CDP-1,2-dihexadecanoylglycerol + Glycerol 3-phosphate => CMP + H+ + Phosphatidylglycerophosphate (dihexadecanoyl, n-C16:0) in the cytosol. Phosphatidylglycerol synthase (n-C16:0) (EC 2.7.8.5), encoded by bin_38_peg_130.
- H2O + Phosphatidylglycerophosphate (dihexadecanoyl, n-C16:0) => Phosphatidylglycerol (dihexadecanoyl, n-C16:0) + Phosphate in the cytosol. Phosphatidylglycerol phosphate phosphatase (n-C16:0) (EC 3.1.3.27), encoded by bin_38_peg_1982.
- 1,2-Diacyl-sn-glycerol (dihexadec-9-enoyl, n-C16:1) + ATP => ADP + H+ + 1,2-dihexadec-9-enoyl-sn-glycerol 3-phosphate in the cytosol. Diacylglycerol kinase (n-C16:1), encoded by bin_38_peg_2847.
- CTP + H+ + 1,2-dihexadec-9-enoyl-sn-glycerol 3-phosphate => CDP-1,2-dihexadec-9-enoylglycerol + Diphosphate in the cytosol. CDP-diacylglycerol synthetase (n-C16:1) (EC 2.7.7.41), encoded by bin_38_peg_2592.
- CDP-1,2-dihexadec-9-enoylglycerol + Glycerol 3-phosphate => CMP + H+ + Phosphatidylglycerophosphate (dihexadec-9-enoyl, n-C16:1) in the cytosol. Phosphatidylglycerol synthase (n-C16:1) (EC 2.7.8.5), encoded by bin_38_peg_130.
- CDP-1,2-dihexadec-9-enoylglycerol + L-Serine => CMP + H+ + Phosphatidylserine (dihexadec-9-enoyl, n-C16:1) in the cytosol. Phosphatidylserine syntase (n-C16:1) (EC 2.7.8.8), encoded by bin_38_peg_2743.
- H+ + Phosphatidylserine (dihexadec-9-enoyl, n-C16:1) => CO2 + Phosphatidylethanolamine (dihexadec-9enoyl, n-C16:1) in the cytosol. Phosphatidylserine decarboxylase (n-C16:1) (EC 4.1.1.65), encoded by bin_38_peg_182.
- 1,2-Diacyl-sn-glycerol (dioctadecanoyl, n-C18:0) + ATP => ADP + H+ + 1,2-dioctadecanoyl-sn-glycerol 3-phosphate in the cytosol. Diacylglycerol kinase (n-C18:0), encoded by bin_38_peg_2847.
- CTP + H+ + 1,2-dioctadecanoyl-sn-glycerol 3-phosphate => CDP-1,2-dioctadecanoylglycerol + Diphosphate in the cytosol. CDP-diacylglycerol synthetase (n-C18:0) (EC 2.7.7.41), encoded by bin_38_peg_2592.
- CDP-1,2-dioctadecanoylglycerol + Glycerol 3-phosphate => CMP + H+ + Phosphatidylglycerophosphate (dioctadecanoyl, n-C18:0) in the cytosol. Phosphatidylglycerol synthase (n-C18:0) (EC 2.7.8.5), encoded by bin_38_peg_130.
- 1,2-Diacyl-sn-glycerol (dioctadec-11-enoyl, n-C18:1) + ATP => ADP + H+ + 1,2-dioctadec-11-enoyl-sn-glycerol 3-phosphate in the cytosol. Diacylglycerol kinase (n-C18:1), encoded by bin_38_peg_2847.
- CTP + H+ + 1,2-dioctadec-11-enoyl-sn-glycerol 3-phosphate => CDP-1,2-dioctadec-11-enoylglycerol + Diphosphate in the cytosol. CDP-diacylglycerol synthetase (n-C18:1) (EC 2.7.7.41), encoded by bin_38_peg_2592.
- CDP-1,2-dioctadec-11-enoylglycerol + Glycerol 3-phosphate => CMP + H+ + Phosphatidylglycerophosphate (dioctadec-11-enoyl, n-C18:1) in the cytosol. Phosphatidylglycerol synthase (n-C18:1) (EC 2.7.8.5), encoded by bin_38_peg_130.
- Sn-Glycero-3-phosphocholine + H2O => Choline + Glycerol 3-phosphate + H+ in the cytosol. Glycerophosphodiester phosphodiesterase (Glycerophosphocholine) (EC 3.1.4.2, 3.1.4.46), encoded by bin_38_peg_1468.
- Dodecanoyl-ACP (n-C12:0ACP) + Glycerol 3-phosphate => 1-dodecanoyl-sn-glycerol 3-phosphate + Acyl carrier protein in the cytosol. Glycerol-3-phosphate acyltransferase (C12:0) (EC 2.3.1.15), encoded by bin_38_peg_1405 or bin_38_peg_2030.
- 1-dodecanoyl-sn-glycerol 3-phosphate + Dodecanoyl-ACP (n-C12:0ACP) => Acyl carrier protein + 1,2-didodecanoyl-sn-glycerol 3-phosphate in the cytosol. 1-tetradecanoyl-sn-glycerol 3-phosphate O-acyltransferase (n-C12:0) (EC 2.3.1.51), no gene assigned.
- Glycerol 3-phosphate + Cis-tetradec-7-enoyl-[acyl-carrier protein] (n-C14:1) => 1-tetradec-7-enoyl-sn-glycerol 3-phosphate + Acyl carrier protein in the cytosol. Glycerol-3-phosphate acyltransferase (C14:1) (EC 2.3.1.15), encoded by bin_38_peg_1405 or bin_38_peg_2030.
- 1-tetradec-7-enoyl-sn-glycerol 3-phosphate + Cis-tetradec-7-enoyl-[acyl-carrier protein] (n-C14:1) => Acyl carrier protein + 1,2-ditetradec-7-enoyl-sn-glycerol 3-phosphate in the cytosol. 1-tetradec-7-enoyl-sn-glycerol 3-phosphate O-acyltransferase (n-C14:1) (EC 2.3.1.51), no gene assigned.
- Glycerol 3-phosphate + Cis-hexadec-9-enoyl-[acyl-carrier protein] (n-C16:1) => 1-hexadec-9-enoyl-sn-glycerol 3-phosphate + Acyl carrier protein in the cytosol. Glycerol-3-phosphate acyltransferase (C16:1) (EC 2.3.1.15), encoded by bin_38_peg_1405 or bin_38_peg_2030.
- 1-hexadec-9-enoyl-sn-glycerol 3-phosphate + Cis-hexadec-9-enoyl-[acyl-carrier protein] (n-C16:1) => Acyl carrier protein + 1,2-dihexadec-9-enoyl-sn-glycerol 3-phosphate in the cytosol. 1-hexadec-7-enoyl-sn-glycerol 3-phosphate O-acyltransferase (n-C16:1) (EC 2.3.1.51), no gene assigned.
- Glycerophosphoserine + H2O => Glycerol 3-phosphate + H+ + L-Serine in the periplasm. Glycerophosphodiester phosphodiesterase (Glycerophosphoserine) (EC 3.1.4.46), no gene assigned.
- Glycerophosphoglycerol + H2O => Glycerol 3-phosphate + Glycerol + H+ in the cytosol. Glycerophosphodiester phosphodiesterase (Glycerophosphoglycerol) (EC 3.1.4.46), no gene assigned.
- 2-Acyl-sn-glycero-3-phosphoethanolamine (n-C14:1) + H2O => Sn-Glycero-3-phosphoethanolamine + H+ + Tetradecenoate (n-C14:1) in the cytosol. Lysophospholipase L2 (2-acylglycerophosphoethanolamine, n-C14:1), no gene assigned.
- Sn-Glycero-3-phosphoethanolamine + H2O => Ethanolamine + Glycerol 3-phosphate + H+ in the cytosol. Glycerophosphodiester phosphodiesterase (Glycerophosphoethanolamine) (EC 3.1.4.2, 3.1.4.46), encoded by bin_38_peg_1468.
- 2-Acyl-sn-glycero-3-phosphoethanolamine (n-C16:1) + H2O => Sn-Glycero-3-phosphoethanolamine + H+ + Hexadecenoate (n-C16:1) in the cytosol. Lysophospholipase L2 (2-acylglycerophosphoethanolamine, n-C16:1), no gene assigned.
- H2O + 1,2-didodecanoyl-sn-glycerol 3-phosphate => 1,2-Diacyl-sn-glycerol (didodecanoyl, n-C12:0) + Phosphate in the periplasm. Phosphatidate phosphatase (periplasmic, n-C12:0), no gene assigned.
- H2O + Phosphatidylglycerophosphate (didodecanoyl, n-C12:0) => Phosphatidylglycerol (didodecanoyl, n-C12:0) + Phosphate in the periplasm. Phosphatidylglycerol phosphate phosphatase (periplasm, n-C14:0) (EC 3.1.3.27), no gene assigned.
- H2O + Phosphatidylglycerol (didodecanoyl, n-C12:0) => 2-Acyl-sn-glycero-3-phosphoglycerol (n-C12:0) + Dodecanoate (n-C12:0) + H+ in the periplasm. Phospholipase A1 (phosphatidylglycerol, n-C12:0) (periplasm), no gene assigned.
- H2O + Phosphatidylglycerol (didodecanoyl, n-C12:0) => 1-Acyl-sn-glycero-3-phosphoglycerol (n-C12:0) + Dodecanoate (n-C12:0) + H+ in the periplasm. Phospholipase A2 (phosphatidylglycerol, n-C12:0) (periplasm), no gene assigned.
- 1-Acyl-sn-glycero-3-phosphoglycerol (n-C12:0) + H2O => Dodecanoate (n-C12:0) + Glycerophosphoglycerol + H+ in the periplasm. Lysophospholipase L1 (2-acylglycerophosphoglycerol, n-C12:0) (periplasm), no gene assigned.
- H2O + Phosphatidylglycerophosphate (ditetradecanoyl, n-C14:0) => Phosphatidylglycerol (ditetradecanoyl, n-C14:0) + Phosphate in the periplasm. Phosphatidylglycerol phosphate phosphatase (periplasm, n-C14:0), no gene assigned.
- 2 Phosphatidylglycerol (ditetradecanoyl, n-C14:0) <=> Cardiolipin (tetratetradecanoyl, n-C14:0) + Glycerol in the periplasm. Cardiolipin synthase (periplasmic, n-C14:0), encoded by bin_38_peg_1488 or bin_38_peg_324 or bin_38_peg_451.
- Cardiolipin (tetratetradecanoyl, n-C14:0) + H2O => H+ + 1,2-ditetradecanoyl-sn-glycerol 3-phosphate + Phosphatidylglycerol (ditetradecanoyl, n-C14:0) in the periplasm. Cardiolipin hydrolase (periplasm, n-C14:0), no gene assigned.
- H2O + 1,2-ditetradecanoyl-sn-glycerol 3-phosphate => 1,2-Diacyl-sn-glycerol (ditetradecanoyl, n-C14:0) + Phosphate in the periplasm. Phosphatidate phosphatase (periplasmic, n-C14:0), no gene assigned.
- H2O + Phosphatidylglycerol (ditetradecanoyl, n-C14:0) => 2-Acyl-sn-glycero-3-phosphoglycerol (n-C14:0) + H+ + Tetradecanoate (n-C14:0) in the periplasm. Phospholipase A1 (phosphatidylglycerol, n-C14:0) (periplasm), no gene assigned.
- 2 Phosphatidylglycerol (ditetradec-7-enoyl, n-C14:1) <=> Cardiolipin (tetratetradec-7-enoyl, n-C14:1) + Glycerol in the periplasm. Cardiolipin synthase (periplasmic, n-C14:1), encoded by bin_38_peg_1488 or bin_38_peg_324 or bin_38_peg_451.
- Cardiolipin (tetratetradec-7-enoyl, n-C14:1) + H2O => H+ + 1,2-ditetradec-7-enoyl-sn-glycerol 3-phosphate + Phosphatidylglycerol (ditetradec-7-enoyl, n-C14:1) in the periplasm. Cardiolipin hydrolase (periplasm, n-C14:1), no gene assigned.
- H2O + 1,2-ditetradec-7-enoyl-sn-glycerol 3-phosphate => 1,2-Diacyl-sn-glycerol (ditetradec-7-enoyl, n-C14:1) + Phosphate in the periplasm. Phosphatidate phosphatase (periplasmic, n-C14:1), no gene assigned.
- H2O + Phosphatidylglycerol (ditetradec-7-enoyl, n-C14:1) => 2-Acyl-sn-glycero-3-phosphoglycerol (n-C14:1) + H+ + Tetradecenoate (n-C14:1) in the periplasm. Phospholipase A1 (phosphatidylglycerol, n-C14:1) (periplasm), no gene assigned.
- 2 Phosphatidylglycerol (dihexadecanoyl, n-C16:0) <=> Cardiolipin (tetrahexadecanoyl, n-C16:0) + Glycerol in the periplasm. Cardiolipin synthase (periplasmic, n-C16:0), encoded by bin_38_peg_1488 or bin_38_peg_324 or bin_38_peg_451.
- Cardiolipin (tetrahexadecanoyl, n-C16:0) + H2O => H+ + 1,2-dihexadecanoyl-sn-glycerol 3-phosphate + Phosphatidylglycerol (dihexadecanoyl, n-C16:0) in the periplasm. Cardiolipin hydrolase (periplasm, n-C16:0), no gene assigned.
- H2O + 1,2-dihexadecanoyl-sn-glycerol 3-phosphate => 1,2-Diacyl-sn-glycerol (dihexadecanoyl, n-C16:0) + Phosphate in the periplasm. Phosphatidate phosphatase (periplasmic, n-C16:0) (EC 3.1.3.4), no gene assigned.
- 2 Phosphatidylglycerol (dihexadec-9-enoyl, n-C16:1) <=> Cardiolipin (tetrahexadec-9-enoyl, n-C16:1) + Glycerol in the periplasm. Cardiolipin synthase (periplasmic, n-C16:1), encoded by bin_38_peg_1488 or bin_38_peg_324 or bin_38_peg_451.
- Cardiolipin (tetrahexadec-9-enoyl, n-C16:1) + H2O => H+ + 1,2-dihexadec-9-enoyl-sn-glycerol 3-phosphate + Phosphatidylglycerol (dihexadec-9-enoyl, n-C16:1) in the periplasm. Cardiolipin hydrolase (periplasm, n-C16:1), no gene assigned.
- H2O + 1,2-dihexadec-9-enoyl-sn-glycerol 3-phosphate => 1,2-Diacyl-sn-glycerol (dihexadec-9-enoyl, n-C16:1) + Phosphate in the periplasm. Phosphatidate phosphatase (periplasmic, n-C16:1), no gene assigned.
- H2O + Phosphatidylglycerol (dihexadec-9-enoyl, n-C16:1) => 2-Acyl-sn-glycero-3-phosphoglycerol (n-C16:1) + H+ + Hexadecenoate (n-C16:1) in the periplasm. Phospholipase A1 (phosphatidylglycerol, n-C16:1) (periplasm), no gene assigned.
- 2 Phosphatidylglycerol (dioctadecanoyl, n-C18:0) <=> Cardiolipin (tetraoctadecanoyl, n-C18:0) + Glycerol in the periplasm. Cardiolipin synthase (periplasmic, n-C18:0), encoded by bin_38_peg_1488 or bin_38_peg_324 or bin_38_peg_451.
- Cardiolipin (tetraoctadecanoyl, n-C18:0) + H2O => H+ + 1,2-dioctadecanoyl-sn-glycerol 3-phosphate + Phosphatidylglycerol (dioctadecanoyl, n-C18:0) in the periplasm. Cardiolipin hydrolase (periplasm, n-C18:0), no gene assigned.
- H2O + 1,2-dioctadecanoyl-sn-glycerol 3-phosphate => 1,2-Diacyl-sn-glycerol (dioctadecanoyl, n-C18:0) + Phosphate in the periplasm. Phosphatidate phosphatase (periplasmic, n-C18:0), no gene assigned.
- H2O + Phosphatidylglycerol (dioctadecanoyl, n-C18:0) => 2-Acyl-sn-glycero-3-phosphoglycerol (n-C18:0) + H+ + Octadecanoate (n-C18:0) in the periplasm. Phospholipase A1 (phosphatidylglycerol, n-C18:0) (periplasm), no gene assigned.
- 2 Phosphatidylglycerol (dioctadec-11-enoyl, n-C18:1) <=> Cardiolipin (tetraoctadec-11-enoyl, n-C18:1) + Glycerol in the periplasm. Cardiolipin synthase (periplasmic, n-C18:1), encoded by bin_38_peg_1488 or bin_38_peg_324 or bin_38_peg_451.
- Cardiolipin (tetraoctadec-11-enoyl, n-C18:1) + H2O => H+ + 1,2-dioctadec-11-enoyl-sn-glycerol 3-phosphate + Phosphatidylglycerol (dioctadec-11-enoyl, n-C18:1) in the periplasm. Cardiolipin hydrolase (periplasm, n-C18:1), no gene assigned.
- H2O + 1,2-dioctadec-11-enoyl-sn-glycerol 3-phosphate => 1,2-Diacyl-sn-glycerol (dioctadec-11-enoyl, n-C18:1) + Phosphate in the periplasm. Phosphatidate phosphatase (periplasmic, n-C18:1), no gene assigned.
- H2O + Phosphatidylglycerol (dioctadec-11-enoyl, n-C18:1) => 2-Acyl-sn-glycero-3-phosphoglycerol (n-C18:1) + H+ + Octadecenoate (n-C18:1) in the periplasm. Phospholipase A1 (phosphatidylglycerol, n-C18:1) (periplasm), no gene assigned.
- H2O + Phosphatidylglycerophosphate (ditetradec-7-enoyl, n-C14:1) => Phosphatidylglycerol (ditetradec-7-enoyl, n-C14:1) + Phosphate in the periplasm. Phosphatidylglycerol phosphate phosphatase (periplasm, n-C14:1), no gene assigned.
- H2O + Phosphatidylglycerophosphate (dihexadecanoyl, n-C16:0) => Phosphatidylglycerol (dihexadecanoyl, n-C16:0) + Phosphate in the periplasm. Phosphatidylglycerol phosphate phosphatase (periplasm, n-C16:0) (EC 3.1.3.27), no gene assigned.
- H2O + Phosphatidylglycerophosphate (dihexadec-9-enoyl, n-C16:1) => Phosphatidylglycerol (dihexadec-9-enoyl, n-C16:1) + Phosphate in the periplasm. Phosphatidylglycerol phosphate phosphatase (periplasm, n-C16:1) (EC 3.1.3.27), no gene assigned.
- H2O + Phosphatidylglycerophosphate (dioctadecanoyl, n-C18:0) => Phosphatidylglycerol (dioctadecanoyl, n-C18:0) + Phosphate in the periplasm. Phosphatidylglycerol phosphate phosphatase (periplasm, n-C18:0) (EC 3.1.3.27), no gene assigned.
- H2O + Phosphatidylglycerophosphate (dioctadec-11-enoyl, n-C18:1) => Phosphatidylglycerol (dioctadec-11-enoyl, n-C18:1) + Phosphate in the periplasm. Phosphatidylglycerol phosphate phosphatase (periplasm, n-C18:1) (EC 3.1.3.27), no gene assigned.
- H2O + Phosphatidylethanolamine (ditetradec-7-enoyl, n-C14:1) => 2-Acyl-sn-glycero-3-phosphoethanolamine (n-C14:1) + H+ + Tetradecenoate (n-C14:1) in the periplasm. Phospholipase A1 (phosphatidylethanolamine, n-C14:1) (periplasm), no gene assigned.
- H2O + Phosphatidylethanolamine (dihexadecanoyl, n-C16:0) => 2-Acyl-sn-glycero-3-phosphoethanolamine (n-C16:0) + H+ + Hexadecanoate (n-C16:0) in the periplasm. Phospholipase A1 (phosphatidylethanolamine, n-C16:0) (periplasm) (EC 3.1.1.32), no gene assigned.
- H2O + Phosphatidylethanolamine (dihexadec-9enoyl, n-C16:1) => 2-Acyl-sn-glycero-3-phosphoethanolamine (n-C16:1) + H+ + Hexadecenoate (n-C16:1) in the periplasm. Phospholipase A1 (phosphatidylethanolamine, n-C16:1) (periplasm), no gene assigned.
- H2O + Phosphatidylethanolamine (dioctadecanoyl, n-C18:0) => 2-Acyl-sn-glycero-3-phosphoethanolamine (n-C18:0) + H+ + Octadecanoate (n-C18:0) in the periplasm. Phospholipase A1 (phosphatidylethanolamine, n-C18:0) (periplasm) (EC 3.1.1.32), no gene assigned.
- H2O + Phosphatidylethanolamine (dioctadec-11-enoyl, n-C18:1) => 2-Acyl-sn-glycero-3-phosphoethanolamine (n-C18:1) + H+ + Octadecenoate (n-C18:1) in the periplasm. Phospholipase A1 (phosphatidylethanolamine, n-C18:1) (periplasm), no gene assigned.
- H2O + Phosphatidylethanolamine (didodecanoyl, n-C12:0) => 1-Acyl-sn-glycero-3-phosphoethanolamine (n-C12:0) + Dodecanoate (n-C12:0) + H+ in the periplasm. Phospholipase A2 (phosphatidylethanolamine, n-C12:0) (periplasm), no gene assigned.
- 1-Acyl-sn-glycero-3-phosphoethanolamine (n-C12:0) + H2O => Dodecanoate (n-C12:0) + Sn-Glycero-3-phosphoethanolamine + H+ in the periplasm. Lysophospholipase L1 (2-acylglycerophosphoethanolamine, n-C12:0) (periplasm), no gene assigned.

Genes: bin_38_peg_983, bin_38_peg_2030, bin_38_peg_1488, bin_38_peg_324, bin_38_peg_451, bin_38_peg_2847, bin_38_peg_2592, bin_38_peg_1405, bin_38_peg_1468, bin_38_peg_1982, bin_38_peg_130, bin_38_peg_182, bin_38_peg_2743

Subsystem: Glycerophospholipid metabolism